One subsystem of Halo_GEM_v1 (Halo-GEM), a genome-scale metabolic model of an organism that the file does not name: 4 reactions and 5 genes.

1. 3-hydroxyisobutyrate dehydrogenase, EC 1.1.1.31
   (S)-3-hydroxy-isobutanoate + NAD+ → (S)-methylmalonate-semialdehyde + NADH + H+  (cytosol)
   Genes: TD01GL002193
   Rhea 17682; KEGG R02047

2. methylmalonate-semialdehyde dehydrogenase, EC 1.2.1.27
   (S)-methylmalonate-semialdehyde + CoA + NAD+ + H2O → hydrogencarbonate + NADH + propanoyl-CoA + H+  (cytosol)
   Genes: TD01GL002757
   Rhea 20805; KEGG R00935

3. 3-methyl-2-oxobutanoate dehydrogenase;2-oxoisovalerate dehydrogenase, EC 1.2.1.25
   3-methyl-2-oxobutanoate + CoA + NAD+ → CO2 + isobutanoyl-CoA + NADH  (cytosol)
   Genes: TD01GL001060 or TD01GL000554
   Rhea 13998; KEGG R01210

4. enoyl-CoA hydratase;3-hydroxy-isobutyryl-CoA hydro-lyase, EC 4.2.1.17
   (S)-3-hydroxy-isobutanoyl-CoA ⇌ methylacrylyl-CoA + H2O  (cytosol)
   Genes: TD01GL002194
   Rhea 31178; KEGG R04224

Genes: TD01GL002193, TD01GL001060, TD01GL000554, TD01GL002757, TD01GL002194

Subsystem: L-valine degradation I